iEbie (maureencarey/paradigm): Purine metabolism
Organism: an organism or community that the file does not name
4 reactions and 6 genes.
The model file names no subsystems; reactions are grouped by the subsystem or pathway that their identifiers have in BiGG, VMH, KEGG or MetaCyc, so a group may be only a fragment of its pathway.

1. Nucleoside diphosphate kinase  ATPIDP, EC 2.7.4.6
   ATP + IDP → ADP + ITP  (cytoplasm)

2. Guanylate cyclase, EC 4.6.1.1, 4.6.1.2
   GTP → 3',5'-Cyclic GMP + H+ + Diphosphate  (cytoplasm)
   Genes: EBI_22812 or EBI_26863 or EBI_23125 or EBI_26865 or EBI_26382 or EBI_22524

3. ATP:dGDP phosphotransferase, mitochondria, EC 2.7.4.6
   ATP + DGDP + H+ → ADP + DGTP  (cytoplasm)

4. ATP:GDP phosphotransferase, mitochondria, EC 2.7.4.6
   ATP + GDP + H+ → ADP + GTP  (cytoplasm)